De Novo Triacylglycerol Biosynthesis TG(14:0/14:0/18:4(6Z,9Z,12Z,15Z)) (SMP0072663, PW073679)

Organism: Bos taurus
Category: Metabolic

Summary
A triglyceride (TG, triacylglycerol, TAG, or triacylglyceride) is an ester derived from glycerol and three fatty acids. Triglycerides are the main constituents of body fat in humans and other animals, as well as vegetable fat. They are also present in the blood to enable the bidirectional transference of adipose fat and blood glucose from the liver, and are a major component of human skin oils (Wikipedia). De novo biosynthesis of triglycerides is also known as the phosphatidic acid pathway, and it is mainly associated with the liver and adipose tissue. All membrane-localized enzymes are coloured dark green in the image. First, dihydroxyacetone phosphate (or glycerone phosphate) from glycolysis is used by the cytosolic enzyme glycerol-3-phosphate dehydrogenase [NAD(+)] to synthesize sn-glycerol 3-phosphate. Second, the mitochondrial outer membrane enzyme glycerol-3-phosphate acyltransferase esterifies an acyl-group to the sn-1 position of sn-glycerol 3-phosphate to form 1-acyl-sn-glycerol 3-phosphate (lysophosphatidic acid or LPA). The next three steps are localized to the endoplasmic reticulum membrane. The enzyme 1-acyl-sn-glycerol-3-phosphate acyltransferase converts LPA into phosphatidic acid (1,2-diacyl-sn-glycerol 3-phosphate) by esterifying an acyl-group to the sn-2 position of the glycerol backbone. Next, magnesium-dependent phosphatidate phosphatase catalyzes the conversion of phosphatidic acid into diacylglycerol. Last, the enzyme diacylglycerol O-acyltransferase synthesizes triacylglycerol from diacylglycerol and a fatty acyl-CoA.

Reactions
1. NADH + Dihydroxyacetone phosphate + Hydrogen Ion => NAD + Glycerol 3-phosphate; catalyst: Glycerol-3-phosphate dehydrogenase [NAD(+)], cytoplasmic (GPD1)
2. Tetradecanoyl-CoA + Glycerol 3-phosphate => Coenzyme A + LPA(14:0/0:0); catalyst: Dihydroxyacetone phosphate acyltransferase (GNPAT)
3. Transport: LPA(14:0/0:0) [Mitochondrial Outer Membrane] => LPA(14:0/0:0) [Endoplasmic Reticulum Membrane]
4. LPA(14:0/0:0) + Tetradecanoyl-CoA => Coenzyme A + PA(14:0/14:0); catalyst: 1-acyl-sn-glycerol-3-phosphate acyltransferase alpha (AGPAT1)
5. PA(14:0/14:0) + Water => DG(14:0/14:0/0:0) + Phosphate; catalyst: Lipin 1 (LPIN1)
6. DG(14:0/14:0/0:0) + Stearidonoyl-CoA => Coenzyme A + TG(14:0/14:0/18:4(6Z,9Z,12Z,15Z)); catalyst: Diacylglycerol O-acyltransferase 1 (DGAT1)

Linked pathways
Glycolysis via Dihydroxyacetone phosphate

Proteins
Glycerol-3-phosphate dehydrogenase [NAD(+)], cytoplasmic (GPD1, Q5EA88); Dihydroxyacetone phosphate acyltransferase (GNPAT, A4IF87); Lipin 1 (LPIN1, E1BPE8); Diacylglycerol O-acyltransferase 1 (DGAT1, Q8MK44); 1-acyl-sn-glycerol-3-phosphate acyltransferase alpha (AGPAT1, Q95JH2)

Metabolites
Coenzyme A; DG(14:0/14:0/0:0); Dihydroxyacetone phosphate; Glycerol 3-phosphate; Hydrogen Ion; LPA(14:0/0:0); NAD; NADH; PA(14:0/14:0); Phosphate; Stearidonoyl-CoA; TG(14:0/14:0/18:4(6Z,9Z,12Z,15Z)); Tetradecanoyl-CoA; Water